De Novo Triacylglycerol Biosynthesis TG(i-22:0/13:0/13:0) (SMP0041639, PW042543)

Organism: Homo sapiens
Category: Metabolic

Description:
A triglyceride (TG, triacylglycerol, TAG, or triacylglyceride) is an ester derived from glycerol and three fatty acids. Triglycerides are the main constituents of body fat in humans and other animals, as well as vegetable fat. They are also present in the blood to enable the bidirectional transference of adipose fat and blood glucose from the liver, and are a major component of human skin oils. (Wikipedia) De novo biosynthesis of triglycerides is also known as the phosphatidic acid pathway, and it is mainly associated with the liver and adipose tissue. All membrane-localized enzymes are coloured dark green in the image. First, dihydroxyacetone phosphate (or glycerone phosphate) from glycolysis is used by the cytosolic enzyme glycerol-3-phosphate dehydrogenase [NAD(+)] to synthesize sn-glycerol 3-phosphate. Second, the mitochondrial outer membrane enzyme glycerol-3-phosphate acyltransferase esterifies an acyl-group to the sn-1 position of sn-glycerol 3-phosphate to form 1-acyl-sn-glycerol 3-phosphate (lysophosphatidic acid or LPA). The next three steps are localized to the endoplasmic reticulum membrane. The enzyme 1-acyl-sn-glycerol-3-phosphate acyltransferase converts LPA into phosphatidic acid (1,2-diacyl-sn-glycerol 3-phosphate) by esterifying an acyl-group to the sn-2 position of the glycerol backbone. Next, magnesium-dependent phosphatidate phosphatase catalyzes the conversion of phosphatidic acid into diacylglycerol. Last, the enzyme diacylglycerol O-acyltransferase synthesizes triacylglycerol from diacylglycerol and a fatty acyl-CoA.

Reactions:
1. NADH + Dihydroxyacetone phosphate + Hydrogen Ion => NAD + Glycerol 3-phosphate; catalyst: Glycerol-3-phosphate dehydrogenase [NAD(+)], cytoplasmic (GPD1)
2. Isodocosanoyl-CoA + Glycerol 3-phosphate => Coenzyme A + LPA(i-22:0/0:0); catalyst: Glycerol-3-phosphate acyltransferase 1, mitochondrial (GPAM)
3. LPA(i-22:0/0:0) + Tridecanoyl-CoA => Coenzyme A + PA(i-22:0/13:0); catalyst: 1-acyl-sn-glycerol-3-phosphate acyltransferase alpha (AGPAT1)
4. PA(i-22:0/13:0) + Water => DG(i-22:0/13:0/0:0) + Phosphate; catalyst: Phosphatidate phosphatase LPIN1 (LPIN1)
5. Tridecanoyl-CoA + DG(i-22:0/13:0/0:0) => Coenzyme A + TG(i-22:0/13:0/13:0); catalyst: Diacylglycerol O-acyltransferase 1 (DGAT1)

Linked pathways:
Glycolysis via Dihydroxyacetone phosphate

Proteins:
Glycerol-3-phosphate acyltransferase 1, mitochondrial (GPAM, Q9HCL2); Glycerol-3-phosphate dehydrogenase [NAD(+)], cytoplasmic (GPD1, P21695); 1-acyl-sn-glycerol-3-phosphate acyltransferase alpha (AGPAT1, Q99943); Diacylglycerol O-acyltransferase 1 (DGAT1, O75907); Phosphatidate phosphatase LPIN1 (LPIN1, Q14693)

Metabolites:
Coenzyme A; DG(i-22:0/13:0/0:0); Dihydroxyacetone phosphate; Glycerol 3-phosphate; Hydrogen Ion; Isodocosanoyl-CoA; LPA(i-22:0/0:0); NAD; NADH; PA(i-22:0/13:0); Phosphate; TG(i-22:0/13:0/13:0); Tridecanoyl-CoA; Water

References:
PMID 18238778, PMID 21873652, PMID 16214399, PMID 8944226, PMID 24549054, PMID 7772607, PMID 14702039, PMID 17974005